Phospholipid Biosynthesis CL(14:0/16:0/18:1(9Z)/14:0) (SMP0592766)

Organism: Escherichia coli (strain K12)
Category: Metabolite Pathway / Metabolic

Summary
Phospholipids are membrane components in E. coli. The major phospholipids of E. coli are phosphatidylethanolamine, phosphatidylglycerol, and cardiolipin. All phospholipids contain sn-glycerol-3-phosphate esterified with fatty acids at the sn-1 and sn-2 positions. The reaction starts from a glycerone phosphate (dihydroxyacetone phosphate) produced in glycolysis. The glycerone phosphate is transformed into an sn-glycerol 3-phosphate (glycerol 3 phosphate) by NADPH-driven glycerol-3-phosphate dehydrogenase. sn-Glycerol 3-phosphate is transformed to a 1-acyl-sn-glycerol 3-phosphate (lysophosphatidic acid). This can be achieved by an sn-glycerol-3-phosphate acyltransferase that interacts either with a long-chain acyl-CoA or with an acyl-[acp]. The 1-acyl-sn-glycerol 3-phosphate is transformed into a 1,2-diacyl-sn-glycerol 3-phosphate (phosphatidic acid) through a 1-acylglycerol-3-phosphate O-acyltransferase. This compound is then converted into a CPD-diacylglycerol through a CTP phosphatidate cytididyltransferase. CPD-diacylglycerol can be transformed either into an L-1-phosphatidylserine or an L-1-phosphatidylglycerol-phosphate through a phosphatidylserine synthase or a phosphatidylglycerophosphate synthase, respectively. The L-1-phosphatidylserine transforms into L-1-phosphatidylethanolamine through a phosphatidylserine decarboxylase. On the other hand, L-1-phosphatidylglycerol-phosphate gets transformed into an L-1-phosphatidyl-glycerol through a phosphatidylglycerophosphatase. These 2 products combine to produce a cardiolipin and an ethanolamine. The L-1 phosphatidyl-glycerol can also interact with cardiolipin synthase resulting in a glycerol and a cardiolipin.

References
PMID 8041620, PMID 9278503, PMID 16738553, PMID 10074094, PMID 6251087, PMID 6997313, PMID 1557036, PMID 2995358, PMID 2002065, PMID 9205837, PMID 3042771, PMID 7610040, PMID 3003065, PMID 8195097, PMID 9097040, PMID 2846511, PMID 8940025